A KEGG organism pathway
Organism: Sphingomonas rhizophila (Prokaryotes > Bacteria > Alphaproteobacteria > Sphingomonas)
Genes are placed on KEGG's reference pathway by orthology. The organism may not use every step.

[Reactions]
Sulfate => Adenylyl sulfate. ATP + Sulfate <=> Diphosphate + Adenylyl sulfate (R00529, EC 2.7.7.4). Catalysed by bifunctional enzyme CysN/CysC: cysN (H9L12_04335); sulfate adenylyltransferase subunit 2: cysD (H9L12_04340).
Adenylyl sulfate => 3'-Phosphoadenylyl sulfate. ATP + Adenylyl sulfate <=> ADP + 3'-Phosphoadenylyl sulfate (R00509, EC 2.7.1.25). Catalysed by bifunctional enzyme CysN/CysC: cysN.
Hydrogen sulfide => L-Cysteine. O-Acetyl-L-serine + Hydrogen sulfide <=> L-Cysteine + Acetate (R00897, EC 2.5.1.47). Catalysed by cysteine synthase: cysK (H9L12_02485).

This pathway is Sulfur cycle - Sphingomonas rhizophila.
KEGG pathway srhi01320
Class: Pathway map

[Modules complete in this genome]
Cysteine biosynthesis, serine => cysteine (M00021)
